Carbon metabolism - Bacillus sp. JS
KEGG pathway bjs01200
Organism: Bacillus sp. JS (Prokaryotes > Bacteria > Bacilli > Bacillus)
The steps and any description are KEGG's general ones. This genome's genes are matched to them by orthology.
Class: Pathway map

Carbon metabolism is the most basic aspect of life. This map presents an overall view of central carbon metabolism, where the number of carbons is shown for each compound denoted by a circle, excluding a cofactor (CoA, CoM, THF, or THMPT) that is replaced by an asterisk. The map contains carbon utilization pathways of glycolysis (map00010), pentose phosphate pathway (map00030), and citrate cycle (map00020), and six known carbon fixation pathways (map00710 and map00720) as well as some pathways of methane metabolism (map00680). The six carbon fixation pathways are: (1) reductive pentose phosphate cycle (Calvin cycle) in plants and cyanobacteria that perform oxygenic photosynthesis, (2) reductive citrate cycle in photosynthetic green sulfur bacteria and some chemolithoautotrophs, (3) 3-hydroxypropionate bi-cycle in photosynthetic green nonsulfur bacteria, two variants of 4-hydroxybutyrate pathways in Crenarchaeota called (4) hydroxypropionate-hydroxybutyrate cycle and (5) dicarboxylate-hydroxybutyrate cycle, and (6) reductive acetyl-CoA pathway in methanogenic bacteria.

Pentose phosphate pathway (Pentose phosphate cycle) (module M00004, complete in this genome):
1. beta-D-Glucose 6-phosphate => D-Glucono-1,5-lactone 6-phosphate. beta-D-Glucose 6-phosphate + NADP+ <=> D-Glucono-1,5-lactone 6-phosphate + NADPH + H+ (R02736, EC 1.1.1.363, 1.1.1.49). Catalysed by glucose-6-phosphate 1-dehydrogenase: MY9_2404. Alternatively: beta-D-Glucose 6-phosphate + NAD+ <=> D-Glucono-1,5-lactone 6-phosphate + NADH + H+ (R10907, EC 1.1.1.363). Catalysed by glucose-6-phosphate 1-dehydrogenase: MY9_2404.
2. D-Glucono-1,5-lactone 6-phosphate => 6-Phospho-D-gluconate. D-Glucono-1,5-lactone 6-phosphate + H2O <=> 6-Phospho-D-gluconate (R02035, EC 3.1.1.31). Catalysed by 6-phosphogluconolactonase: MY9_1426.
3. 6-Phospho-D-gluconate => D-Ribulose 5-phosphate. 6-Phospho-D-gluconate + NADP+ <=> D-Ribulose 5-phosphate + CO2 + NADPH + H+ (R01528, EC 1.1.1.44). Catalysed by 6-phosphogluconate dehydrogenase: MY9_2405, MY9_4144. Alternatively: 6-Phospho-D-gluconate + NAD+ <=> D-Ribulose 5-phosphate + CO2 + NADH + H+ (R10221, EC 1.1.1.343). Catalysed by 6-phosphogluconate dehydrogenase: MY9_2405, MY9_4144.
4. D-Ribulose 5-phosphate <=> D-Xylulose 5-phosphate (R01529, EC 5.1.3.1). Catalysed by ribulose-phosphate 3-epimerase: MY9_1725.
5. From the product of step 3: D-Ribulose 5-phosphate <=> D-Ribose 5-phosphate. D-Ribose 5-phosphate <=> D-Ribulose 5-phosphate (R01056, EC 5.3.1.6). Catalysed by ribose 5-phosphate isomerase B: MY9_3773.
6. D-Ribose 5-phosphate + D-Xylulose 5-phosphate <=> Sedoheptulose 7-phosphate + D-Glyceraldehyde 3-phosphate. Sedoheptulose 7-phosphate + D-Glyceraldehyde 3-phosphate <=> D-Ribose 5-phosphate + D-Xylulose 5-phosphate (R01641, EC 2.2.1.1). Catalysed by transketolase: MY9_1954, MY9_2664, MY9_2665.
7. Sedoheptulose 7-phosphate + D-Glyceraldehyde 3-phosphate <=> D-Erythrose 4-phosphate + D-Fructose 6-phosphate (R08575, EC 2.2.1.2). Catalysed by transaldolase: MY9_3794.
8. D-Erythrose 4-phosphate + D-Xylulose 5-phosphate <=> D-Fructose 6-phosphate + D-Glyceraldehyde 3-phosphate. D-Fructose 6-phosphate + D-Glyceraldehyde 3-phosphate <=> D-Erythrose 4-phosphate + D-Xylulose 5-phosphate (R01067, EC 2.2.1.1). Catalysed by transketolase: MY9_1954, MY9_2664, MY9_2665.
9. D-Fructose 6-phosphate <=> alpha-D-Glucose 6-phosphate. alpha-D-Glucose 6-phosphate <=> D-Fructose 6-phosphate (R13199, EC 5.3.1.9). Catalysed by glucose-6-phosphate isomerase: MY9_3146.
10. alpha-D-Glucose 6-phosphate <=> beta-D-Glucose 6-phosphate (R02739, EC 5.3.1.9). Catalysed by glucose-6-phosphate isomerase: MY9_3146.

Glycolysis (Embden-Meyerhof pathway), glucose => pyruvate (module M00001, complete in this genome):
1. alpha-D-Glucose => alpha-D-Glucose 6-phosphate. ATP + alpha-D-Glucose <=> ADP + alpha-D-Glucose 6-phosphate (R01786, EC 2.7.1.2). Catalysed by glucokinase: MY9_2509.
2. alpha-D-Glucose 6-phosphate <=> D-Fructose 6-phosphate. Reaction R13199 (MY9_3146), as in step 9 of module M00004.
3. D-Fructose 6-phosphate => D-Fructose 1,6-bisphosphate. ATP + D-Fructose 6-phosphate <=> ADP + D-Fructose 1,6-bisphosphate (R00756, EC 2.7.1.11). Catalysed by 6-phosphofructokinase 1: MY9_2912.
4. D-Fructose 1,6-bisphosphate <=> Glycerone phosphate + D-Glyceraldehyde 3-phosphate (R01068, EC 4.1.2.13). Catalysed by fructose-bisphosphate aldolase, class II: MY9_3795.
5. Glycerone phosphate <=> D-Glyceraldehyde 3-phosphate. D-Glyceraldehyde 3-phosphate <=> Glycerone phosphate (R01015, EC 5.3.1.1). Catalysed by triosephosphate isomerase (TIM): MY9_3435.
6. D-Glyceraldehyde 3-phosphate <=> 3-Phospho-D-glyceroyl phosphate. D-Glyceraldehyde 3-phosphate + Orthophosphate + NAD+ <=> 3-Phospho-D-glyceroyl phosphate + NADH + H+ (R01061, EC 1.2.1.12, 1.2.1.59). Catalysed by glyceraldehyde 3-phosphate dehydrogenase (phosphorylating): MY9_3439; glyceraldehyde-3-phosphate dehydrogenase (NAD(P)+) (phosphorylating): MY9_2893. Alternatively: D-Glyceraldehyde 3-phosphate + Orthophosphate + NADP+ <=> 3-Phospho-D-glyceroyl phosphate + NADPH + H+ (R01063, EC 1.2.1.59). Catalysed by glyceraldehyde-3-phosphate dehydrogenase (NAD(P)+) (phosphorylating): MY9_2893.
7. 3-Phospho-D-glyceroyl phosphate <=> 3-Phospho-D-glycerate. ATP + 3-Phospho-D-glycerate <=> ADP + 3-Phospho-D-glyceroyl phosphate (R01512, EC 2.7.2.3). Catalysed by phosphoglycerate kinase: MY9_3436.
8. 3-Phospho-D-glycerate <=> 2-Phospho-D-glycerate. 2-Phospho-D-glycerate <=> 3-Phospho-D-glycerate (R01518, EC 5.4.2.12). Catalysed by 2,3-bisphosphoglycerate-independent phosphoglycerate mutase: MY9_3434.
9. 2-Phospho-D-glycerate <=> Phosphoenolpyruvate. 2-Phospho-D-glycerate <=> Phosphoenolpyruvate + H2O (R00658, EC 4.2.1.11). Catalysed by enolase 1/2/3: MY9_3433.
10. Phosphoenolpyruvate => Pyruvate. ATP + Pyruvate <=> ADP + Phosphoenolpyruvate (R00200, EC 2.7.1.40). Catalysed by pyruvate kinase: MY9_2911.

Citrate cycle (TCA cycle, Krebs cycle) (module M00009, complete in this genome):
1. Acetyl-CoA + Oxaloacetate <=> Citrate. Citrate + CoA <=> Acetyl-CoA + H2O + Oxaloacetate (R00351, EC 2.3.3.1, 2.3.3.5). Catalysed by citrate synthase: MY9_1040, MY9_2432, MY9_2906.
2. Citrate => Isocitrate. Citrate <=> cis-Aconitate + H2O (R01325, EC 4.2.1.3). Catalysed by aconitate hydratase: MY9_1965. Then: Isocitrate <=> cis-Aconitate + H2O (R01900, EC 4.2.1.3). Catalysed by aconitate hydratase: MY9_1965. Alternatively: Citrate <=> Isocitrate (R01324, EC 4.2.1.3). Catalysed by aconitate hydratase: MY9_1965.
3. Isocitrate => 2-Oxoglutarate. Isocitrate + NADP+ <=> Oxalosuccinate + NADPH + H+ (R01899, EC 1.1.1.42). Catalysed by isocitrate dehydrogenase: MY9_2905. Then: Oxalosuccinate <=> 2-Oxoglutarate + CO2 (R00268, EC 1.1.1.42). Catalysed by isocitrate dehydrogenase: MY9_2905. Alternatively: Isocitrate + NADP+ <=> 2-Oxoglutarate + CO2 + NADPH + H+ (R00267, EC 1.1.1.42). Catalysed by isocitrate dehydrogenase: MY9_2905.
4. 2-Oxoglutarate + Enzyme N6-(lipoyl)lysine => [Dihydrolipoyllysine-residue succinyltransferase] S-succinyldihydrolipoyllysine. 2-Oxoglutarate + Thiamin diphosphate <=> 3-Carboxy-1-hydroxypropyl-ThPP + CO2 (R00621, EC 1.2.4.2). Catalysed by 2-oxoglutarate dehydrogenase E1 component: MY9_2119. Then: 3-Carboxy-1-hydroxypropyl-ThPP + Enzyme N6-(lipoyl)lysine <=> [Dihydrolipoyllysine-residue succinyltransferase] S-succinyldihydrolipoyllysine + Thiamin diphosphate (R03316, EC 1.2.4.2). Catalysed by 2-oxoglutarate dehydrogenase E1 component: MY9_2119. Alternatively: 2-Oxoglutarate + Enzyme N6-(lipoyl)lysine <=> [Dihydrolipoyllysine-residue succinyltransferase] S-succinyldihydrolipoyllysine + CO2 (R01700, EC 1.2.4.2). Catalysed by 2-oxoglutarate dehydrogenase E1 component: MY9_2119.
5. [Dihydrolipoyllysine-residue succinyltransferase] S-succinyldihydrolipoyllysine => Succinyl-CoA + Enzyme N6-(dihydrolipoyl)lysine. Succinyl-CoA + Enzyme N6-(dihydrolipoyl)lysine <=> CoA + [Dihydrolipoyllysine-residue succinyltransferase] S-succinyldihydrolipoyllysine (R02570, EC 2.3.1.61). Catalysed by 2-oxoglutarate dehydrogenase E2 component (dihydrolipoamide succinyltransferase): MY9_2118.
6. Enzyme N6-(dihydrolipoyl)lysine => Enzyme N6-(lipoyl)lysine. Enzyme N6-(dihydrolipoyl)lysine + NAD+ <=> Enzyme N6-(lipoyl)lysine + NADH + H+ (R07618, EC 1.8.1.4). Catalysed by dihydrolipoyl dehydrogenase: MY9_0900, MY9_1600, MY9_2424.
7. Succinyl-CoA <=> Succinate. ATP + Succinate + CoA <=> ADP + Orthophosphate + Succinyl-CoA (R00405, EC 6.2.1.5). Catalysed by succinyl-CoA synthetase alpha subunit: MY9_1756; succinyl-CoA synthetase beta subunit: MY9_1755.
8. Succinate <=> Fumarate. Quinone + Succinate <=> Hydroquinone + Fumarate (R02164, EC 1.3.5.1). Catalysed by succinate dehydrogenase flavoprotein subunit: MY9_2835; succinate dehydrogenase iron-sulfur subunit: MY9_2834; succinate dehydrogenase cytochrome b subunit: MY9_2836.
9. Fumarate <=> (S)-Malate. (S)-Malate <=> Fumarate + H2O (R01082, EC 4.2.1.2). Catalysed by fumarate hydratase, class II: MY9_3343.
10. (S)-Malate <=> Oxaloacetate. (S)-Malate + NAD+ <=> Oxaloacetate + NADH + H+ (R00342, EC 1.1.1.37). Catalysed by malate dehydrogenase: MY9_2904.

Methylcitrate cycle (module M00982, complete in this genome):
1. Oxaloacetate + Propanoyl-CoA <=> 2-Methylcitrate. 2-Methylcitrate + CoA <=> Propanoyl-CoA + Oxaloacetate + H2O (R00931, EC 2.3.3.5). Catalysed by 2-methylcitrate synthase: MY9_2906.
2. 2-Methylcitrate => 2-Methyl-trans-aconitate. Reaction R11263. No gene is listed for this step.
3. 2-Methyl-trans-aconitate => (Z)-But-2-ene-1,2,3-tricarboxylate. Reaction R11264. No gene is listed for this step.
Alternative to steps 2-3: 2-Methylcitrate => (Z)-But-2-ene-1,2,3-tricarboxylate. 2-Methylcitrate <=> (Z)-But-2-ene-1,2,3-tricarboxylate + H2O (R04424, EC 4.2.1.79). Catalysed by 2-methylcitrate dehydratase: MY9_2431.
4. (Z)-But-2-ene-1,2,3-tricarboxylate <=> (2S,3R)-3-Hydroxybutane-1,2,3-tricarboxylate. (2S,3R)-3-Hydroxybutane-1,2,3-tricarboxylate <=> (Z)-But-2-ene-1,2,3-tricarboxylate + H2O (R04425, EC 4.2.1.99). Catalysed by aconitate hydratase A / 2-methylisocitrate dehydratase: MY9_1965.
5. (2S,3R)-3-Hydroxybutane-1,2,3-tricarboxylate <=> Succinate. (2S,3R)-3-Hydroxybutane-1,2,3-tricarboxylate <=> Pyruvate + Succinate (R00409, EC 4.1.3.30). Catalysed by methylisocitrate lyase: MY9_2430.
6. Succinate <=> Fumarate. Reaction R02164 (MY9_2835, MY9_2834, MY9_2836), as in step 8 of module M00009.
7. Fumarate <=> (S)-Malate. Reaction R01082 (MY9_3343), as in step 9 of module M00009.
8. (S)-Malate <=> Oxaloacetate. Reaction R00342 (MY9_2904), as in step 10 of module M00009.

Formaldehyde assimilation, ribulose monophosphate pathway (module M00345, complete in this genome):
1. D-Ribulose 5-phosphate + Formaldehyde <=> D-arabino-Hex-3-ulose 6-phosphate (R05338, EC 4.1.2.43). Catalysed by 3-hexulose-6-phosphate synthase: MY9_0361.
2. D-arabino-Hex-3-ulose 6-phosphate <=> D-Fructose 6-phosphate (R05339, EC 5.3.1.27). Catalysed by 6-phospho-3-hexuloisomerase: MY9_0360.
3. D-Fructose 6-phosphate => D-Fructose 1,6-bisphosphate. Reaction R00756 (MY9_2912), as in step 3 of module M00001.
4. D-Fructose 1,6-bisphosphate <=> D-Glyceraldehyde 3-phosphate. Reaction R01068 (MY9_3795), as in step 4 of module M00001.

Glycine cleavage system (module M00621, complete in this genome):
1. Glycine + Lipoylprotein <=> [Protein]-S8-aminomethyldihydrolipoyllysine + CO2 (R03425, EC 1.4.4.2). Catalysed by glycine cleavage system P protein (glycine dehydrogenase) subunit 1: MY9_2478; glycine cleavage system P protein (glycine dehydrogenase) subunit 2: MY9_2477.
2. [Protein]-S8-aminomethyldihydrolipoyllysine + Tetrahydrofolate <=> Dihydrolipoylprotein + 5,10-Methylenetetrahydrofolate + Ammonia (R04125, EC 2.1.2.10). Catalysed by glycine cleavage system T protein (aminomethyltransferase): MY9_2479.
3. Dihydrolipoylprotein => Lipoylprotein. Dihydrolipoylprotein + NAD+ <=> Lipoylprotein + NADH + H+ (R03815, EC 1.8.1.4). Catalysed by dihydrolipoyl dehydrogenase: MY9_0900, MY9_1600, MY9_2424.
4. From the substrate of step 2: Glycine + Tetrahydrofolate => Ammonia + 5,10-Methylenetetrahydrofolate. Glycine + Tetrahydrofolate + NAD+ <=> 5,10-Methylenetetrahydrofolate + Ammonia + CO2 + NADH + H+ (R01221, EC 1.4.1.27). Catalysed by glycine cleavage system P protein (glycine dehydrogenase) subunit 1: MY9_2478; glycine cleavage system P protein (glycine dehydrogenase) subunit 2: MY9_2477; dihydrolipoyl dehydrogenase: MY9_0900, MY9_1600, MY9_2424; glycine cleavage system T protein (aminomethyltransferase): MY9_2479; glycine cleavage system H protein: MY9_3318.

Serine biosynthesis, glycerate-3P => serine (module M00020, complete in this genome):
1. 3-Phospho-D-glycerate => 3-Phosphonooxypyruvate. 3-Phospho-D-glycerate + NAD+ <=> 3-Phosphonooxypyruvate + NADH + H+ (R01513, EC 1.1.1.95). Catalysed by D-3-phosphoglycerate dehydrogenase / 2-oxoglutarate reductase: MY9_2025, MY9_2319.
2. 3-Phosphonooxypyruvate => O-Phospho-L-serine. O-Phospho-L-serine + 2-Oxoglutarate <=> 3-Phosphonooxypyruvate + L-Glutamate (R04173, EC 2.6.1.52). Catalysed by phosphoserine aminotransferase: MY9_1100.
3. O-Phospho-L-serine => L-Serine. O-Phospho-L-serine + H2O <=> L-Serine + Orthophosphate (R00582, EC 3.1.3.3). Catalysed by phosphoserine phosphatase: MY9_2885.

Cysteine biosynthesis, serine => cysteine (module M00021, complete in this genome):
1. L-Serine => O-Acetyl-L-serine. L-Serine + Acetyl-CoA <=> O-Acetyl-L-serine + CoA (R00586, EC 2.3.1.30). Catalysed by serine O-acetyltransferase: MY9_0094.
2. O-Acetyl-L-serine + Hydrogen sulfide => L-Cysteine. O-Acetyl-L-serine + Hydrogen sulfide <=> L-Cysteine + Acetate (R00897, EC 2.5.1.47). Catalysed by cysteine synthase: MY9_0070, MY9_3000.

Phosphate acetyltransferase-acetate kinase pathway, acetyl-CoA => acetate (module M00579, complete in this genome):
1. Acetyl-CoA <=> Acetyl phosphate. Acetyl-CoA + Orthophosphate <=> CoA + Acetyl phosphate (R00230, EC 2.3.1.8). Catalysed by phosphate acetyltransferase: MY9_3856.
2. Acetyl phosphate <=> Acetate. ATP + Acetate <=> ADP + Acetyl phosphate (R00315, EC 2.7.2.1). Catalysed by acetate kinase: MY9_2945.

Reductive pentose phosphate cycle (Calvin cycle) (module M00165, partly present):
1. CO2 + D-Ribulose 1,5-bisphosphate => 3-Phospho-D-glycerate. Reaction R00024. No gene is listed for this step.
2. 3-Phospho-D-glycerate <=> 3-Phospho-D-glyceroyl phosphate. Reaction R01512 (MY9_3436), as in step 7 of module M00001.
3. 3-Phospho-D-glyceroyl phosphate <=> D-Glyceraldehyde 3-phosphate. Reaction R01061 (MY9_3439, MY9_2893), as in step 6 of module M00001. Alternatively: Reaction R01063 (MY9_2893), as in step 6 of module M00001.
4. D-Glyceraldehyde 3-phosphate <=> Glycerone phosphate. Reaction R01015 (MY9_3435), as in step 5 of module M00001.
5. D-Glyceraldehyde 3-phosphate + Glycerone phosphate <=> D-Fructose 1,6-bisphosphate. Reaction R01068 (MY9_3795), as in step 4 of module M00001.
6. D-Fructose 1,6-bisphosphate => D-Fructose 6-phosphate. D-Fructose 1,6-bisphosphate + H2O <=> D-Fructose 6-phosphate + Orthophosphate (R00762, EC 3.1.3.11). Catalysed by fructose-1,6-bisphosphatase II: MY9_3792.
7. D-Fructose 6-phosphate + D-Glyceraldehyde 3-phosphate <=> D-Erythrose 4-phosphate + D-Xylulose 5-phosphate. Reaction R01067 (MY9_1954, MY9_2664, MY9_2665), as in step 8 of module M00004.
8. D-Erythrose 4-phosphate + Glycerone phosphate => Sedoheptulose 1,7-bisphosphate. Sedoheptulose 1,7-bisphosphate <=> Glycerone phosphate + D-Erythrose 4-phosphate (R01829, EC 4.1.2.13). Catalysed by fructose-bisphosphate aldolase, class II: MY9_3795.
9. From the product of step 7: D-Erythrose 4-phosphate + D-Fructose 6-phosphate <=> Sedoheptulose 7-phosphate + D-Glyceraldehyde 3-phosphate. Reaction R08575 (MY9_3794), as in step 7 of module M00004.
10. From the product of step 8: Sedoheptulose 1,7-bisphosphate => Sedoheptulose 7-phosphate. Reaction R01845. No gene is listed for this step.
11. Sedoheptulose 7-phosphate + D-Glyceraldehyde 3-phosphate <=> D-Ribose 5-phosphate + D-Xylulose 5-phosphate. Reaction R01641 (MY9_1954, MY9_2664, MY9_2665), as in step 6 of module M00004.
12. D-Ribose 5-phosphate <=> D-Ribulose 5-phosphate. Reaction R01056 (MY9_3773), as in step 5 of module M00004.
13. From the product of step 11: D-Xylulose 5-phosphate <=> D-Ribulose 5-phosphate. Reaction R01529 (MY9_1725), as in step 4 of module M00004.
14. D-Ribulose 5-phosphate => D-Ribulose 1,5-bisphosphate. Reaction R01523. No gene is listed for this step.

Semi-phosphorylative Entner-Doudoroff pathway, gluconate => glycerate-3P (module M00308, partly present):
1. D-Gluconic acid => 2-Dehydro-3-deoxy-D-gluconate. Reaction R01538. No gene is listed for this step.
2. 2-Dehydro-3-deoxy-D-gluconate => 2-Dehydro-3-deoxy-6-phospho-D-gluconate. ATP + 2-Dehydro-3-deoxy-D-gluconate <=> ADP + 2-Dehydro-3-deoxy-6-phospho-D-gluconate (R01541, EC 2.7.1.45). Catalysed by 2-dehydro-3-deoxygluconokinase: MY9_2215.
3. 2-Dehydro-3-deoxy-6-phospho-D-gluconate <=> D-Glyceraldehyde 3-phosphate + Pyruvate (R05605, EC 4.1.2.14). Catalysed by 2-dehydro-3-deoxyphosphogluconate aldolase / (4S)-4-hydroxy-2-oxoglutarate aldolase: MY9_2214.
4. D-Glyceraldehyde 3-phosphate <=> 3-Phospho-D-glyceroyl phosphate. Reaction R01061 (MY9_3439, MY9_2893), as in step 6 of module M00001. Alternatively: Reaction R01063 (MY9_2893), as in step 6 of module M00001.
5. 3-Phospho-D-glyceroyl phosphate <=> 3-Phospho-D-glycerate. Reaction R01512 (MY9_3436), as in step 7 of module M00001.

Further reactions:
Acetyl-CoA => Malonyl-CoA. ATP + Acetyl-CoA + HCO3- <=> ADP + Orthophosphate + Malonyl-CoA (R00742, EC 6.4.1.2). Catalysed by acetyl-CoA carboxylase, biotin carboxylase subunit: MY9_1992, MY9_2456; acetyl-CoA carboxylase carboxyl transferase subunit alpha: MY9_2914; acetyl-CoA carboxylase carboxyl transferase subunit beta: MY9_2915; acetyl-CoA carboxylase biotin carboxyl carrier protein: MY9_1991, MY9_2457.
Propanoyl-CoA => (S)-Methylmalonyl-CoA. ATP + Propanoyl-CoA + HCO3- <=> ADP + Orthophosphate + (S)-Methylmalonyl-CoA (R01859, EC 6.4.1.3). Catalysed by propionyl-CoA carboxylase beta subunit: MY9_2411.
(S)-Methylmalonyl-CoA => (R)-Methylmalonyl-CoA. (R)-Methylmalonyl-CoA <=> (S)-Methylmalonyl-CoA (R02765, EC 5.1.99.1). Catalysed by methylmalonyl-CoA/ethylmalonyl-CoA epimerase: MY9_2412.
Crotonoyl-CoA <=> (S)-3-Hydroxybutanoyl-CoA. (S)-3-Hydroxybutanoyl-CoA <=> Crotonoyl-CoA + H2O (R03026, EC 4.2.1.150). Catalysed by short-chain-enoyl-CoA hydratase: MY9_1989.
(S)-3-Hydroxybutanoyl-CoA <=> Acetoacetyl-CoA. (S)-3-Hydroxybutanoyl-CoA + NAD+ <=> Acetoacetyl-CoA + NADH + H+ (R01975, EC 1.1.1.35). Catalysed by 3-hydroxyacyl-CoA dehydrogenase: MY9_3322.
Acetoacetyl-CoA <=> Acetyl-CoA. 2 Acetyl-CoA <=> CoA + Acetoacetyl-CoA (R00238, EC 2.3.1.9). Catalysed by acetyl-CoA C-acetyltransferase: MY9_1137, MY9_2435.
(2S)-Ethylmalonyl-CoA <=> (2R)-Ethylmalonyl-CoA (R09979, EC 5.1.99.1). Catalysed by methylmalonyl-CoA/ethylmalonyl-CoA epimerase: MY9_2412.
Pyruvate => Oxaloacetate. ATP + Pyruvate + HCO3- <=> ADP + Orthophosphate + Oxaloacetate (R00344, EC 6.4.1.1). Catalysed by pyruvate carboxylase: MY9_1626.
Hydrogen peroxide => Oxygen. 2 Hydrogen peroxide <=> Oxygen + 2 H2O (R00009, EC 1.11.1.6). Catalysed by catalase: MY9_0973, MY9_3976, MY9_4023.
Glycine => L-Serine. 5,10-Methylenetetrahydrofolate + Glycine + H2O <=> Tetrahydrofolate + L-Serine (R00945, EC 2.1.2.1). Catalysed by glycine hydroxymethyltransferase: MY9_3771.
(S)-Malate <=> Pyruvate. (S)-Malate + NAD+ <=> Pyruvate + CO2 + NADH + H+ (R00214, EC 1.1.1.38). Catalysed by malate dehydrogenase (oxaloacetate-decarboxylating): MY9_2371, MY9_2916, MY9_2991, MY9_3787.
Acetate => Acetyl-CoA. ATP + Acetate + CoA <=> AMP + Diphosphate + Acetyl-CoA (R00235, EC 6.2.1.1). Catalysed by acetyl-CoA synthetase: MY9_2956, MY9_2971.
10-Formyltetrahydrofolate => 5,10-Methenyltetrahydrofolate. 5,10-Methenyltetrahydrofolate + H2O <=> 10-Formyltetrahydrofolate + H+ (R01655, EC 3.5.4.9). Catalysed by methylenetetrahydrofolate dehydrogenase (NADP+) / methenyltetrahydrofolate cyclohydrolase: MY9_2453.
5,10-Methenyltetrahydrofolate => 5,10-Methylenetetrahydrofolate. 5,10-Methylenetetrahydrofolate + NADP+ <=> 5,10-Methenyltetrahydrofolate + NADPH (R01220, EC 1.5.1.5). Catalysed by methylenetetrahydrofolate dehydrogenase (NADP+) / methenyltetrahydrofolate cyclohydrolase: MY9_2453.
Propanoyl-CoA => Propenoyl-CoA. Electron-transferring flavoprotein + Propanoyl-CoA <=> Reduced electron-transferring flavoprotein + Propenoyl-CoA (R04432, EC 1.3.8.1). Catalysed by butyryl-CoA dehydrogenase: MY9_3801.
3-Oxopropanoate => Acetyl-CoA. 3-Oxopropanoate + CoA + NAD+ <=> Acetyl-CoA + CO2 + NADH + H+ (R00705, EC 1.2.1.18, 1.2.1.27). Catalysed by malonate-semialdehyde dehydrogenase (acetylating) / methylmalonate-semialdehyde dehydrogenase: MY9_4107.
3-Oxopropanoate => Acetyl-CoA. 3-Oxopropanoate + CoA + NADP+ <=> Acetyl-CoA + CO2 + NADPH + H+ (R00706, EC 1.2.1.18). Catalysed by malonate-semialdehyde dehydrogenase (acetylating) / methylmalonate-semialdehyde dehydrogenase: MY9_4107.
Oxaloacetate => Phosphoenolpyruvate. ATP + Oxaloacetate <=> ADP + Phosphoenolpyruvate + CO2 (R00341, EC 4.1.1.49). Catalysed by phosphoenolpyruvate carboxykinase (ATP): MY9_3059.
D-Ribose 5-phosphate <=> 5-Phospho-alpha-D-ribose 1-diphosphate. ATP + D-Ribose 5-phosphate <=> AMP + 5-Phospho-alpha-D-ribose 1-diphosphate (R01049, EC 2.7.6.1). Catalysed by ribose-phosphate pyrophosphokinase: MY9_0051.
Pyruvate => Acetyl-CoA. Pyruvate + CoA + NAD+ <=> Acetyl-CoA + CO2 + NADH + H+ (R00209, EC 1.2.1.104). Catalysed by pyruvate dehydrogenase E1 component subunit alpha: MY9_1597; pyruvate dehydrogenase E1 component subunit beta: MY9_1598; dihydrolipoyl dehydrogenase: MY9_0900, MY9_1600, MY9_2424; pyruvate dehydrogenase E2 component (dihydrolipoyllysine-residue acetyltransferase): MY9_0899, MY9_1599.
Butanoyl-CoA => Crotonoyl-CoA. Butanoyl-CoA + FAD <=> FADH2 + Crotonoyl-CoA (R01175, EC 1.3.8.1). Catalysed by butyryl-CoA dehydrogenase: MY9_3801.
(S)-3-Hydroxybutanoyl-CoA <=> Acetoacetyl-CoA. (S)-3-Hydroxybutanoyl-CoA + NADP+ <=> Acetoacetyl-CoA + NADPH + H+ (R01976, EC 1.1.1.157). Catalysed by 3-hydroxybutyryl-CoA dehydrogenase: MY9_0745, MY9_2434.
2-Oxoglutarate => Succinyl-CoA. 2-Oxoglutarate + CoA + NAD+ <=> Succinyl-CoA + CO2 + NADH + H+ (R08549, EC 1.2.1.105). Catalysed by 2-oxoglutarate dehydrogenase E1 component: MY9_2119; dihydrolipoyl dehydrogenase: MY9_0900, MY9_1600, MY9_2424; 2-oxoglutarate dehydrogenase E2 component (dihydrolipoamide succinyltransferase): MY9_2118.
alpha-D-Glucose 6-phosphate <=> beta-D-Fructose 6-phosphate (R02740, EC 5.3.1.9). Catalysed by glucose-6-phosphate isomerase: MY9_3146.
L-Serine => Ammonia + Pyruvate. L-Serine <=> Pyruvate + Ammonia (R00220, EC 4.3.1.17, 4.3.1.19). Catalysed by L-serine dehydratase: MY9_1731, MY9_1732; threonine dehydratase: MY9_2181.
Formate => CO2. Formate + NAD+ <=> H+ + CO2 + NADH (R00519, EC 1.17.1.9). Catalysed by formate dehydrogenase major subunit: MY9_1328.
D-Gluconic acid => 6-Phospho-D-gluconate. ATP + D-Gluconic acid <=> ADP + 6-Phospho-D-gluconate (R01737, EC 2.7.1.12). Catalysed by gluconokinase: MY9_4142.
Formaldehyde => Formate. Formaldehyde + NAD+ + H2O <=> Formate + NADH + H+ (R00604, EC 1.2.1.46). Catalysed by glutathione-independent formaldehyde dehydrogenase: MY9_4159.
Formaldehyde => Formate. S-(Hydroxymethyl)glutathione + NAD+ <=> S-Formylglutathione + NADH + H+ (R06983, EC 1.1.1.284). Catalysed by S-(hydroxymethyl)glutathione dehydrogenase / alcohol dehydrogenase: MY9_2680.
Links beta-D-Glucose and D-Glucono-1,5-lactone. beta-D-Glucose + NAD+ <=> D-Glucono-1,5-lactone + NADH + H+ (R01520, EC 1.1.1.47). Catalysed by glucose 1-dehydrogenase: MY9_0289, MY9_0409.
Links beta-D-Glucose and D-Glucono-1,5-lactone. beta-D-Glucose + NADP+ <=> D-Glucono-1,5-lactone + NADPH + H+ (R01521, EC 1.1.1.47). Catalysed by glucose 1-dehydrogenase: MY9_0289, MY9_0409.

Modules complete in this genome:
Serine biosynthesis, glycerate-3P => serine (M00020)
Cysteine biosynthesis, serine => cysteine (M00021)
Formaldehyde assimilation, ribulose monophosphate pathway (M00345)
Citrate cycle, first carbon oxidation, oxaloacetate => 2-oxoglutarate (M00010)
Citrate cycle, second carbon oxidation, 2-oxoglutarate => oxaloacetate (M00011)
Glycolysis, core module involving three-carbon compounds (M00002)
Pentose phosphate pathway (Pentose phosphate cycle) (M00004)
PRPP biosynthesis, ribose-5P => PRPP (M00005)
Pentose phosphate pathway, oxidative phase, glucose-6P => ribulose-5P (M00006)
Glycolysis (Embden-Meyerhof pathway), glucose => pyruvate (M00001)
Pentose phosphate pathway, non-oxidative phase, fructose-6P => ribose-5P (M00007)
Citrate cycle (TCA cycle, Krebs cycle) (M00009)
Glycine cleavage system (M00621)
Phosphate acetyltransferase-acetate kinase pathway, acetyl-CoA => acetate (M00579)
Pyruvate oxidation, pyruvate => acetyl-CoA (M00307)
Methylcitrate cycle (M00982)
